AGORA2 Aeromonas veronii B565: Cholesterol metabolism
Organism: Aeromonas veronii B565
4 reactions and 3 genes.

1. Dimethylallyltranstransferase (DMATT), EC 2.5.1.1
   Dimethylallyl diphosphate + Isopentenyl diphosphate => Geranyl diphosphate + Diphosphate  (cytosol)
   Genes: unknown gene and (g.3886.peg.2126 or g.3886.peg.2314) and g.3886.peg.2126 and g.3886.peg.2126

2. Geranyltranstransferase (GRTT), EC 2.5.1.10
   Geranyl diphosphate + Isopentenyl diphosphate => Farnesyl diphosphate + Diphosphate  (cytosol)
   Genes: (g.3886.peg.2126 and (g.3886.peg.2314 or g.3886.peg.2126) and unknown gene and g.3886.peg.2126) or g.3886.peg.2126

3. Farnesyltranstransferase (FRTT), EC 2.5.1.29
   Farnesyl diphosphate + Isopentenyl diphosphate => 2-trans,6-trans,10-trans-geranylgeranyl diphosphate(3-) + Diphosphate  (cytosol)
   Genes: g.3886.peg.2314 or g.3886.peg.2126

4. Farnesyltranstransferase (Trans, Trans, Cis-Geranylgeranyl Diphosphate-Generating) (FT), EC 2.5.1.-
   Farnesyl diphosphate + Isopentenyl diphosphate => Diphosphate + trans,trans,cis-Geranylgeranyl diphosphate  (cytosol)
   Genes: g.3886.peg.2201

Genes: g.3886.peg.2126, g.3886.peg.2314, g.3886.peg.2201